beta-D-glucuronide and D-glucuronate degradation in an organism or community that the file does not name
Subsystem of UTI89 (AuReMe/MeneVal), a genome-scale metabolic model of an organism or community that the file does not name. It holds 3 reactions and 2 genes.

1. beta-glucuronidase (BETA-GLUCURONID-RXN)
   H2O + a β-D-glucuronoside → D-glucopyranuronate + an alcohol  (cytosol)
   Genes: UTI89_C1805

2. RXN-14693
   D-glucopyranuronate ⇌ aldehydo-D-glucuronate  (cytosol)

3. uronate isomerase (GLUCUROISOM-RXN)
   aldehydo-D-glucuronate ⇌ D-fructuronate  (cytosol)
   Genes: UTI89_C3530